Exchange and demand reactions in Microcystis aeruginosa PCC 9809
Subsystem of Microcystis_aeruginosa_PCC_9809_net_KBase_model (jackmeersman/ComputationalBiologyResearch), a genome-scale metabolic model of Microcystis aeruginosa PCC 9809. It holds 73 reactions.

Boundary reactions, extracellular_0, both ways: H+; Pb; L-alanylglycine; ala-L-Thr-L; ala-L-glu-L; Cd2+; H2O; L-Glutamate; Na+; Ca2+; Cu2+; L-Leucine; Cys-Gly; NH3; hexanesulfonate; Fe2+; Gly-Met; Phosphate; Zn2+; ala-L-asp-L; ethanesulfonate; Taurine; Gly-Phe; Spermidine; Gly-Cys; Putrescine; Gly-Gln; Citrate; fe3; Mg; K+; L-Lactate; Arsenate; Isethionate; butanesulfonate; BET; Gly-Tyr; Sulfate; L-Proline; Co2+; Cl-; Hg2+; Ala-Leu; L-Cysteate; gly-asp-L; Fe(III)dicitrate; MOPS; Sulfoacetate; gly-pro-L; H2S2O3; Gly-Leu; L-Isoleucine; BIOT; Mn2+; O2; gly-glu-L; methanesulfonate; Ala-Gln; Arsenite; L-Glutamine; met-L-ala-L; L-Valine; gly-asn-L; Ala-His; CO2; ocdca; 4-Hydroxybenzoate; meso-2,6-Diaminopimelate; Myristic acid; Thiamine phosphate; Folate.
Boundary reactions, cytosol_0, both ways: glycogen(n-1); Biomass.